One subsystem of KBase model GCF_000632985.1, a genome-scale metabolic model of Neorickettsia helminthoeca str. Oregon: 4 reactions and 2 genes.
The model file names no subsystems; reactions are grouped by the subsystem or pathway that their identifiers have in BiGG, VMH, KEGG or MetaCyc, so a group may be only a fragment of its pathway.

1. 5,10-methylenetetrahydrofolate:NADP+ oxidoreductase, EC 1.5.1.5
   NADP + 5-10-Methylenetetrahydrofolate <=> NADPH + 5-10-Methenyltetrahydrofolate  (cytosol)
   Genes: NHE_RS03505

2. 5,10-Methenyltetrahydrofolate 5-hydrolase(decyclizing), EC 3.5.4.9
   H2O + 5-10-Methenyltetrahydrofolate <=> H+ + 10-Formyltetrahydrofolate  (cytosol)
   Genes: NHE_RS03505

3. 5,6,7,8-Tetrahydrofolate:NADP+ oxidoreductase, EC 1.5.1.3
   NADP + Tetrahydrofolate <=> NADPH + H+ + Dihydrofolate  (cytosol)
   Genes: NHE_RS04155

4. Dihydrofolate:NADP+ oxidoreductase, EC 1.5.1.3
   NADP + Dihydrofolate <=> NADPH + H+ + Folate  (cytosol)
   Genes: NHE_RS04155

Genes: NHE_RS03505, NHE_RS04155

Subsystem: One carbon pool by folate